Transport, extracellular in an organism or community that the file does not name
Subsystem of SRR9205699.asm1 (Gibbons-Lab/2021_microbiome_course_data), a genome-scale metabolic model of an organism or community that the file does not name. It holds 32 reactions and 20 genes.
The model file names no subsystems; reactions are grouped by the subsystem or pathway that their identifiers have in BiGG, VMH, KEGG or MetaCyc, so a group may be only a fragment of its pathway.

- Acetaldehyde [extracellular space] ⇌ Acetaldehyde [cytosol]. Acetaldehyde reversible transport, spontaneous (no gene).
- N-Acetyl-L-glutamate [cytosol] ⇌ N-Acetyl-L-glutamate [extracellular space]. Transport of N-Acetyl-L-Glutamate, Diffusion, no gene assigned.
- N-Acetyl-D-mannosamine [extracellular space] + Phosphoenolpyruvate [cytosol] → N-Acetyl-D-mannosamine 6-phosphate [cytosol] + Pyruvate [cytosol]. N-acetyl-D-mannosamine transport via PTS, encoded by k141_31_62.
- 2-Oxoglutarate [extracellular space] + H+ [extracellular space] → 2-Oxoglutarate [cytosol] + H+ [cytosol]. 2 oxoglutarate reversible transport via symport, encoded by k141_47_49.
- L-Alanine [extracellular space] + H+ [extracellular space] → L-Alanine [cytosol] + H+ [cytosol]. L alanine reversible transport via proton symport, encoded by k141_42_233.
- L-Alanine [extracellular space] + Sodium [extracellular space] → L-Alanine [cytosol] + Sodium [cytosol]. Alanine-Sodium symporter, encoded by k141_42_233 or k141_42_314.
- L-Asparagine [extracellular space] + Sodium [extracellular space] → L-Asparagine [cytosol] + Sodium [cytosol]. L-asparagine transport in via sodium symport, encoded by k141_42_314.
- Benzoate [extracellular space] ⇌ Benzoate [cytosol]. Benzoate transport (diffusion), spontaneous (no gene).
- ATP [cytosol] + 2 Calcium [cytosol] + H2O [cytosol] → ADP [cytosol] + 2 Calcium [extracellular space] + H+ [extracellular space] + Phosphate [cytosol]. CAATPS, encoded by k141_1_181.
- CO2 [extracellular space] ⇌ CO2 [cytosol]. CO2 transporter via diffusion, encoded by k141_47_176 (can also be spontaneous).
- Ethanolamine [extracellular space] ⇌ Ethanolamine [cytosol]. Ethanolamine transport via diffusion  extracellular, no gene assigned.
- Fe2+ [extracellular space] → Fe2+ [cytosol]. Iron  II  transport, encoded by k141_10_86 or k141_23_34 or k141_23_446 or k141_31_44.
- Formate [cytosol] → Formate [extracellular space]. Formate transport via diffusion, encoded by k141_34_169.
- Glycolaldehyde [extracellular space] ⇌ Glycolaldehyde [cytosol]. Glycoaldehydye reversible transport, no gene assigned.
- D-Glyceraldehyde [extracellular space] ⇌ D-Glyceraldehyde [cytosol]. Glyceraldehyde facilitated diffusion, encoded by k141_47_176.
- Glycerol [cytosol] ⇌ Glycerol [extracellular space]. Glycerol transport via channel, encoded by k141_47_176.
- Glycine [extracellular space] + H+ [extracellular space] → Glycine [cytosol] + H+ [cytosol]. Glycine reversible transport via proton symport, encoded by k141_42_233.
- Glycine [extracellular space] + Sodium [extracellular space] → Glycine [cytosol] + Sodium [cytosol]. Glycine transport via sodium symport, encoded by k141_42_233 or k141_42_314.
- Guanine [extracellular space] ⇌ Guanine [cytosol]. Guanine transport, encoded by k141_47_220.
- H2O [extracellular space] ⇌ H2O [cytosol]. H2O transport via diffusion, encoded by k141_47_176 (can also be spontaneous).
- 4-Aminobutanal [cytosol] ⇌ 4-Aminobutanal [extracellular space]. HMR 9638, no gene assigned.
- H+ [extracellular space] + Lactose [extracellular space] → H+ [cytosol] + Lactose [cytosol]. Lactose transport via proton symport, no gene assigned.
- H+ [extracellular space] + D-Mannose [extracellular space] → H+ [cytosol] + D-Mannose [cytosol]. D mannose transport in via proton symport, encoded by k141_38_19 or k141_42_205.
- H+ [extracellular space] + Sodium [cytosol] → H+ [cytosol] + Sodium [extracellular space]. Sodium proton antiporter  HNA is 11, encoded by k141_1_110 or k141_1_147 or k141_42_463 or k141_45_125.
- Ammonium [extracellular space] ⇌ Ammonium [cytosol]. Ammonia reversible transport, encoded by k141_47_176.
- Nitric oxide [extracellular space] ⇌ Nitric oxide [cytosol]. NO transport (diffusion), no gene assigned.
- Octadecenoate (n-C18:1) [extracellular space] ⇌ Octadecenoate (n-C18:1) [cytosol]. Octadecenoate  n C181  transport in via uniport, no gene assigned.
- Protoheme [extracellular space] ⇌ Protoheme [cytosol]. Heme transport, no gene assigned.
- H+ [extracellular space] + Phosphate [extracellular space] → H+ [cytosol] + Phosphate [cytosol]. Phosphate reversible transport via symport, encoded by k141_42_238.
- H+ [extracellular space] + Spermidine [cytosol] → H+ [cytosol] + Spermidine [extracellular space]. Spermidine transport in via proton antiport, encoded by k141_23_176.
- Thymine [extracellular space] ⇌ Thymine [cytosol]. Thymine reversible transport via facilated diffusion, encoded by k141_47_220.
- Uracil [extracellular space] ⇌ Uracil [cytosol]. Uracil transport via facilated diffusion, encoded by k141_47_220.